A KEGG organism pathway
Organism: Cryptococcus deneoformans B-3501A (Eukaryotes > Fungi > Basidiomycetes > Tremellomycetes)
Projected from a reference pathway through KEGG orthologs, so not all of it need apply to this organism.

[Reactions]
* trans,trans-Farnesyl diphosphate => Presqualene diphosphate. 2 trans,trans-Farnesyl diphosphate <=> Diphosphate + Presqualene diphosphate (R00702, EC 2.5.1.21). Catalysed by farnesyl-diphosphate farnesyltransferase: CNBC1530.
* Presqualene diphosphate => Squalene. Presqualene diphosphate + NADPH + H+ <=> Diphosphate + Squalene + NADP+ (R02872, EC 2.5.1.21). Catalysed by farnesyl-diphosphate farnesyltransferase: CNBC1530.
* Squalene => (S)-2,3-Epoxysqualene. Squalene + Oxygen + [Reduced NADPH---hemoprotein reductase] <=> (S)-2,3-Epoxysqualene + [Oxidized NADPH---hemoprotein reductase] + H2O (R02874, EC 1.14.14.17). Catalysed by squalene monooxygenase: CNBD0290.

Name of this pathway: Sesquiterpenoid and triterpenoid biosynthesis - Cryptococcus deneoformans B-3501A
KEGG pathway cnb00909
Class: Metabolism > Metabolism of terpenoids and polyketides
